One subsystem of AGORA2 Mycobacterium abscessus subsp bolletii 50594, a genome-scale metabolic model of Mycobacterium abscessus subsp bolletii 50594, version 2.01: 144 reactions and 24 genes (part 1 of 2).
Reactions are grouped by the subsystem they have in other AGORA2 strains.

1. 1-tetradecanoyl-sn-glycerol 3-phosphate O-acyltransferase (n-C12:0), EC 2.3.1.51
   1-acyl-sn-glycerol 3-phosphate(2-) + Dodecanoyl-ACP (n-C12:0ACP) → acyl carrier protein + 1,2-didodecanoyl-sn-glycerol 3-phosphate  (cytoplasm)
   Genes: MASS_RS12235 or MASS_RS00845 or MASS_RS10225 or MASS_RS00840 or MASS_RS16810
   MetaNetX MNXR68311

2. 2-methylbutanoyl-CoA[acyl-carrier-protein] transferase, EC 2.3.1.180
   2-methylbutanoyl-CoA(4-) + acyl carrier protein ⇌ 2-methylbutanoyl-ACP,2-methylbutyryl-ACP + CoA  (cytoplasm)
   Genes: MASS_RS10455 or MASS_RS09690 or MASS_RS11065 or MASS_RS10580
   MetaNetX MNXR53357

3. 14-methyl-hexa-decanoyl-ACP[acyl-carrier-protein] transferase, EC 2.3.1.180
   14-methyl-hexa-decanoyl-ACP + CoA ⇌ acyl carrier protein + fa12coa,Anteiso-C17:0 CoA Anteisoheptadecanoyl-CoA  (cytoplasm)
   Genes: MASS_RS10455 or MASS_RS09690 or MASS_RS11065 or MASS_RS10580
   MetaNetX MNXR53361

4. 12-methyl-tetra-decanoyl-ACP[acyl-carrier-protein] transferase, EC 2.3.1.180
   12-methyl-tetra-decanoyl-ACP + CoA ⇌ acyl carrier protein + fa4coa,Anteiso-C15:0 CoA Anteisopentadecanoyl-CoA  (cytoplasm)
   Genes: MASS_RS10580 or MASS_RS09690 or MASS_RS11065 or MASS_RS10455
   MetaNetX MNXR53360

5. 2-methylpropionyl-CoA[acyl-carrier-protein] transferase, EC 2.3.1.180
   acyl carrier protein + isobutyryl-CoA(4-) ⇌ 2-methylpropionyl-ACP,isobutyryl-ACP + CoA  (cytoplasm)
   Genes: MASS_RS10580 or MASS_RS11065 or MASS_RS09690 or MASS_RS10455
   MetaNetX MNXR53359

6. 14-methyl-pentadecanoyl-ACP[acyl-carrier-protein] transferase, EC 2.3.1.180
   14-methyl-pentadecanoyl-ACP + CoA ⇌ acyl carrier protein + fa6coa,Iso-C16:0 CoA Isohexadecanoyl-CoA  (cytoplasm)
   Genes: MASS_RS10455 or MASS_RS10580 or MASS_RS11065 or MASS_RS09690
   MetaNetX MNXR53365

7. 15-methyl-hexa-decanoyl-ACP[acyl-carrier-protein] transferase, EC 2.3.1.180
   15-methyl-hexa-decanoyl-ACP + CoA ⇌ acyl carrier protein + fa11coa, Iso-C17:0 CoA Isoheptadecanoyl-CoA  (cytoplasm)
   Genes: MASS_RS10580 or MASS_RS09690 or MASS_RS11065 or MASS_RS10455
   MetaNetX MNXR53363

8. 13-methyl-tetra-decanoyl-ACP[acyl-carrier-protein] transferase, EC 2.3.1.180
   13-methyl-tetra-decanoyl-ACP + CoA ⇌ acyl carrier protein + fa3coa,Iso-C15:0 CoA Isopentadecanoyl-CoA  (cytoplasm)
   Genes: MASS_RS10455 or MASS_RS10580 or MASS_RS11065 or MASS_RS09690
   MetaNetX MNXR53362

9. 12-methyl-tridecanoyl-ACP[acyl-carrier-protein] transferase, EC 2.3.1.180
   12-methyl-tridecanoyl-ACP + CoA ⇌ acyl carrier protein + fa1coa,Iso-C14:0 CoA Isotetradecanoyl-CoA  (cytoplasm)
   Genes: MASS_RS10455 or MASS_RS09690 or MASS_RS11065 or MASS_RS10580
   MetaNetX MNXR53364

10. 3-methylbutanoyl-CoA[acyl-carrier-protein] transferase, EC 2.3.1.180
   acyl carrier protein + Isovaleryl-CoA ⇌ 3-methylbutanoyl-ACP,isovaleryl-ACP + CoA  (cytoplasm)
   Genes: MASS_RS10455 or MASS_RS10580 or MASS_RS09690 or MASS_RS11065
   MetaNetX MNXR53358

11. hexadecanoyl-ACP[acyl-carrier-protein] transferase, EC 2.3.1.180
   CoA + Palmitoyl-ACP (n-C16:0ACP) ⇌ acyl carrier protein + Palmitoyl-CoA (n-C16:0CoA)  (cytoplasm)
   Genes: MASS_RS11065 or MASS_RS09690 or MASS_RS10580 or MASS_RS10455
   MetaNetX MNXR78083

12. stearyl-ACP[acyl-carrier-protein] transferase, EC 2.3.1.180
   CoA + Octadecanoyl-ACP (n-C18:0ACP) ⇌ acyl carrier protein + Stearoyl-CoA (n-C18:0CoA)  (cytoplasm)
   Genes: MASS_RS10580 or MASS_RS09690 or MASS_RS11065 or MASS_RS10455
   MetaNetX MNXR53368

13. tetradecanoyl-ACP[acyl-carrier-protein] transferase, EC 2.3.1.180
   CoA + Myristoyl-ACP (n-C14:0ACP) ⇌ acyl carrier protein + Tetradecanoyl-CoA (n-C14:0CoA)  (cytoplasm)
   Genes: MASS_RS09690 or MASS_RS11065 or MASS_RS10580 or MASS_RS10455
   MetaNetX MNXR53366

14. myristoyl-1-acylglycerol-3-phosphate O-acyltransferase, EC 2.3.1.51
   1-tetradecanoyl-sn-glycerol 3-phosphate + Tetradecanoyl-CoA (n-C14:0CoA) → CoA + 1,2-ditetradecanoyl-sn-glycerol 3-phosphate  (cytoplasm)
   Genes: MASS_RS12235 or MASS_RS00845 or MASS_RS10225 or MASS_RS16810 or MASS_RS00840
   MetaNetX MNXR94333

15. CDP-diacylglycerol synthetase (n-C14:0), EC 2.7.7.41
   CTP + H+ + 1,2-ditetradecanoyl-sn-glycerol 3-phosphate → CDP-1,2-ditetradecanoylglycerol + Diphosphate  (cytoplasm)
   Genes: MASS_RS15960
   MetaNetX MNXR82152

16. Phosphatidylglycerol synthase (n-C14:0), EC 2.7.8.5
   CDP-1,2-ditetradecanoylglycerol + Glycerol 3-phosphate → CMP + H+ + Phosphatidylglycerophosphate (ditetradecanoyl, n-C14:0)  (cytoplasm)
   Genes: MASS_RS15375 or MASS_RS11950 or MASS_RS14515
   MetaNetX MNXR69693

17. Phosphatidylserine syntase (n-C14:0), EC 2.7.8.8
   CDP-1,2-ditetradecanoylglycerol + L-serine → CMP + H+ + phosphatidylserine (ditetradecanoyl, n-C14:0)  (cytoplasm)
   Genes: MASS_RS03280
   MetaNetX MNXR69813

18. Phosphatidylserine decarboxylase (n-C14:0), EC 4.1.1.65
   H+ + phosphatidylserine (ditetradecanoyl, n-C14:0) → CO2 + phosphatidylethanolamine (ditetradecanoyl, n-C14:0)  (cytoplasm)
   Genes: MASS_RS03285
   MetaNetX MNXR69802

19. stearoyl-1-acylglycerol-3-phosphate O-acyltransferase, EC 2.3.1.51
   1-octadecanoyl-sn-glycerol 3-phosphate + Stearoyl-CoA (n-C18:0CoA) → CoA + 1,2-dioctadecanoyl-sn-glycerol 3-phosphate  (cytoplasm)
   Genes: MASS_RS00845 or MASS_RS12235 or MASS_RS16810 or MASS_RS00840 or MASS_RS10225
   MetaNetX MNXR94334

20. CDP-diacylglycerol synthetase (n-C18:0), EC 2.7.7.41
   CTP + H+ + 1,2-dioctadecanoyl-sn-glycerol 3-phosphate → CDP-1,2-dioctadecanoylglycerol + Diphosphate  (cytoplasm)
   Genes: MASS_RS15960
   MetaNetX MNXR82154

21. Phosphatidylglycerol synthase (n-C18:0), EC 2.7.8.5
   CDP-1,2-dioctadecanoylglycerol + Glycerol 3-phosphate → CMP + H+ + Phosphatidylglycerophosphate (dioctadecanoyl, n-C18:0)  (cytoplasm)
   Genes: MASS_RS14515 or MASS_RS11950 or MASS_RS15375
   MetaNetX MNXR69698

22. phosphatidylglycerol phosphate phosphatase (n-C18:0), EC 3.1.3.27
   H2O + Phosphatidylglycerophosphate (dioctadecanoyl, n-C18:0) → Phosphatidylglycerol (dioctadecanoyl, n-C18:0) + phosphate  (cytoplasm)
   MetaNetX MNXR69686

23. stearoyl-cardiolipin synthase, EC 2.7.8.-
   2 Phosphatidylglycerol (dioctadecanoyl, n-C18:0) ⇌ cardiolipin (tetraoctadecanoyl, n-C18:0) + Glycerol  (cytoplasm)
   MetaNetX MNXR80555

24. anteisoheptadecanoyl-cardiolipin synthase, EC 2.7.8.-
   2 Phosphatidylglycerol (14-methyl-hexadecanoyl, anteiso-C17) ⇌ cardiolipin (14-methyl-hexadecanoyl, anteiso-C17) + Glycerol  (cytoplasm)
   MetaNetX MNXR80557

25. isoheptadecanoyl-cardiolipin synthase, EC 2.7.8.-
   2 Phosphatidylglycerol (15-methyl-hexadecanoyl, iso-C17) ⇌ cardiolipin (15-methyl-hexadecanoyl, iso-C17) + Glycerol  (cytoplasm)
   MetaNetX MNXR80556

26. Glycerol Kinase, EC 2.7.1.30
   ATP + Glycerol → ADP + Glycerol 3-phosphate + H+  (cytoplasm)
   Genes: MASS_RS02035
   Rhea 21647; KEGG R00847; MetaNetX MNXR100348

27. anteisoheptadecanoyl-glycerol-3-phosphate O-acyltransferase, EC 2.3.1.15
   fa12coa,Anteiso-C17:0 CoA Anteisoheptadecanoyl-CoA + Glycerol 3-phosphate → 1-anteisoheptadecanoyl-sn-glycerol 3-phosphate (14-methyl-hexadecanoyl, anteiso-C17) + CoA  (cytoplasm)
   MetaNetX MNXR28663

28. anteisoheptadecanoyl-1-acylglycerol-3-phosphate O-acyltransferase, EC 2.3.1.51
   1-anteisoheptadecanoyl-sn-glycerol 3-phosphate (14-methyl-hexadecanoyl, anteiso-C17) + fa12coa,Anteiso-C17:0 CoA Anteisoheptadecanoyl-CoA → CoA + 1,2-dianteisoheptadecanoyl-sn-glycerol 3-phosphate (14-methyl-hexadecanoyl, anteiso-C17)  (cytoplasm)
   Genes: MASS_RS10225 or MASS_RS16810 or MASS_RS00840 or MASS_RS12235 or MASS_RS00845
   MetaNetX MNXR28671

29. anteisoheptadecanoyl-phosphatidate cytidylyltransferase, EC 2.7.7.41
   CTP + H+ + 1,2-dianteisoheptadecanoyl-sn-glycerol 3-phosphate (14-methyl-hexadecanoyl, anteiso-C17) → CDP-1,2-dianteisoheptadecanoylglycerol (14-methyl-hexadecanoyl, anteiso-C17) + Diphosphate  (cytoplasm)
   Genes: MASS_RS15960
   MetaNetX MNXR80502

30. anteisoheptadecanoyl-CDPdiacylglycerolsn-glycerol-3-phosphate 3-phosphatidyltransferase, EC 2.7.8.5
   CDP-1,2-dianteisoheptadecanoylglycerol (14-methyl-hexadecanoyl, anteiso-C17) + Glycerol 3-phosphate → CMP + H+ + Phosphatidylglycerophosphate (14-methyl-hexadecanoyl, anteiso-C17)  (cytoplasm)
   Genes: MASS_RS11950 or MASS_RS15375 or MASS_RS14515
   MetaNetX MNXR28717

31. anteisoheptadecanoyl-Phosphatidylglycerophosphate phosphohydrolase, EC 3.1.3.27
   H2O + Phosphatidylglycerophosphate (14-methyl-hexadecanoyl, anteiso-C17) → Phosphatidylglycerol (14-methyl-hexadecanoyl, anteiso-C17) + phosphate  (cytoplasm)
   MetaNetX MNXR28723

32. anteisoheptadecanoyl-CDPdiacylglycerol-serine O-phosphatidyltransferase, EC 2.7.8.8
   CDP-1,2-dianteisoheptadecanoylglycerol (14-methyl-hexadecanoyl, anteiso-C17) + L-serine → CMP + H+ + Phosphatidylserine (14-methyl-hexadecanoyl, anteiso-C17)  (cytoplasm)
   Genes: MASS_RS03280
   MetaNetX MNXR28684

33. anteisoheptadecanoyl-phosphatidylserine decarboxylase, EC 4.1.1.65
   H+ + Phosphatidylserine (14-methyl-hexadecanoyl, anteiso-C17) → CO2 + Phosphatidylethanolamine (14-methyl-hexadecanoyl, anteiso-C17)  (cytoplasm)
   Genes: MASS_RS03285
   MetaNetX MNXR28690

34. anteisoheptadecanoyl-phosphatidic acid phosphatase, EC 3.1.3.4
   H2O + 1,2-dianteisoheptadecanoyl-sn-glycerol 3-phosphate (14-methyl-hexadecanoyl, anteiso-C17) → 1,2-Dianteisoheptadecanoyl-sn-glycerol + phosphate  (cytoplasm)
   MetaNetX MNXR28696

35. anteisoheptadecanoyl-UDP-glucosyltransferase (monoglucosyl)
   1,2-Dianteisoheptadecanoyl-sn-glycerol + UDPglucose ⇌ H+ + Monoglucosyl-1,2 dianteisoheptadecanoylglycerol + UDP  (cytoplasm)
   MetaNetX MNXR80529

36. anteisoheptadecanoyl-UDP-glucosyltransferase (diglucosyl)
   Monoglucosyl-1,2 dianteisoheptadecanoylglycerol + UDPglucose ⇌ Diglucosyl-1,2 dianteisoheptadecanoylglycerol + H+ + UDP  (cytoplasm)
   MetaNetX MNXR80520

37. isoheptadecanoyl-glycerol-3-phosphate O-acyltransferase, EC 2.3.1.15
   Glycerol 3-phosphate + fa11coa, Iso-C17:0 CoA Isoheptadecanoyl-CoA → 1-isoheptadecanoyl-sn-glycerol 3-phosphate (15-methyl-hexadecanoyl, iso-C17) + CoA  (cytoplasm)
   MetaNetX MNXR28662

38. isoheptadecanoyl-1-acylglycerol-3-phosphate O-acyltransferase, EC 2.3.1.51
   1-isoheptadecanoyl-sn-glycerol 3-phosphate (15-methyl-hexadecanoyl, iso-C17) + fa11coa, Iso-C17:0 CoA Isoheptadecanoyl-CoA → CoA + 1,2-diisoheptadecanoyl-sn-glycerol 3-phosphate (15-methyl-hexadecanoyl, iso-C17)  (cytoplasm)
   Genes: MASS_RS00845 or MASS_RS12235 or MASS_RS16810 or MASS_RS00840 or MASS_RS10225
   MetaNetX MNXR28672

39. isoheptadecanoyl-phosphatidate cytidylyltransferase, EC 2.7.7.41
   CTP + H+ + 1,2-diisoheptadecanoyl-sn-glycerol 3-phosphate (15-methyl-hexadecanoyl, iso-C17) → CDP-1,2-diisoheptadecanoylglycerol (15-methyl-hexadecanoyl, iso-C17) + Diphosphate  (cytoplasm)
   Genes: MASS_RS15960
   MetaNetX MNXR80501

40. isoheptadecanoyl-CDPdiacylglycerolsn-glycerol-3-phosphate 3-phosphatidyltransferase, EC 2.7.8.5
   CDP-1,2-diisoheptadecanoylglycerol (15-methyl-hexadecanoyl, iso-C17) + Glycerol 3-phosphate → CMP + H+ + Phosphatidylglycerophosphate (15-methyl-hexadecanoyl, iso-C17)  (cytoplasm)
   Genes: MASS_RS14515 or MASS_RS15375 or MASS_RS11950
   MetaNetX MNXR28716

41. isoheptadecanoyl-Phosphatidylglycerophosphate phosphohydrolase, EC 3.1.3.27
   H2O + Phosphatidylglycerophosphate (15-methyl-hexadecanoyl, iso-C17) → Phosphatidylglycerol (15-methyl-hexadecanoyl, iso-C17) + phosphate  (cytoplasm)
   MetaNetX MNXR28722

42. isoheptadecanoyl-CDPdiacylglycerol-serine O-phosphatidyltransferase, EC 2.7.8.8
   CDP-1,2-diisoheptadecanoylglycerol (15-methyl-hexadecanoyl, iso-C17) + L-serine → CMP + H+ + Phosphatidylserine (15-methyl-hexadecanoyl, iso-C17)  (cytoplasm)
   Genes: MASS_RS03280
   MetaNetX MNXR28683

43. isoheptadecanoyl-phosphatidylserine decarboxylase, EC 4.1.1.65
   H+ + Phosphatidylserine (15-methyl-hexadecanoyl, iso-C17) → CO2 + Phosphatidylethanolamine (15-methyl-hexadecanoyl, iso-C17)  (cytoplasm)
   Genes: MASS_RS03285
   MetaNetX MNXR28689

44. isoheptadecanoyl-phosphatidic acid phosphatase, EC 3.1.3.4
   H2O + 1,2-diisoheptadecanoyl-sn-glycerol 3-phosphate (15-methyl-hexadecanoyl, iso-C17) → 1,2-Diisoheptadecanoyl-sn-glycerol + phosphate  (cytoplasm)
   MetaNetX MNXR28695

45. glycerol-3-phosphate cytidylyltransferase, EC 2.7.7.39
   CTP + Glycerol 3-phosphate + H+ → CDPglycerol + Diphosphate  (cytoplasm)
   MetaNetX MNXR99874

46. Glycerol-3-Phosphate Dehydrogenase (NAD), EC 1.1.1.94
   Glycerol 3-phosphate + NAD+ ⇌ Dihydroxyacetone phosphate + H+ + NADH  (cytoplasm)
   Genes: MASS_RS16475 or MASS_RS19950
   MetaNetX MNXR2438

47. Alkaline Phosphatase, EC 3.1.3.1
   Dihydroxyacetone phosphate + H2O → glycerone + phosphate  (cytoplasm)
   Genes: MASS_RS00465
   MetaNetX MNXR662

48. glycerol-3-phosphate dehydrogenase (NADP), EC 1.1.1.94
   Glycerol 3-phosphate + NADP+ → Dihydroxyacetone phosphate + H+ + NADPH  (cytoplasm)
   Genes: MASS_RS16475 or MASS_RS19950
   Rhea 11099; KEGG R00844; MetaNetX MNXR99877

49. Phosphatidylglycerol synthase (n-C12:0), EC 2.7.8.5
   CDP-1,2-didodecanoylglycerol + Glycerol 3-phosphate → CMP + H+ + Phosphatidylglycerophosphate (didodecanoyl, n-C12:0)  (cytoplasm)
   Genes: MASS_RS11950 or MASS_RS15375 or MASS_RS14515
   MetaNetX MNXR69692

50. Phosphatidylglycerol synthase (n-C14:1), EC 2.7.8.5
   CDP-1,2-ditetradec-7-enoylglycerol + Glycerol 3-phosphate → CMP + H+ + Phosphatidylglycerophosphate (ditetradec-7-enoyl, n-C14:1)  (cytoplasm)
   Genes: MASS_RS14515 or MASS_RS15375 or MASS_RS11950
   MetaNetX MNXR69694

51. Phosphatidylglycerol synthase (n-C16:0), EC 2.7.8.5
   CDP-1,2-dihexadecanoylglycerol + Glycerol 3-phosphate → CMP + H+ + Phosphatidylglycerophosphate (dihexadecanoyl, n-C16:0)  (cytoplasm)
   Genes: MASS_RS15375 or MASS_RS11950 or MASS_RS14515
   MetaNetX MNXR69695

52. Phosphatidylglycerol synthase (n-C16:1), EC 2.7.8.5
   CDP-1,2-dihexadec-9-enoylglycerol + Glycerol 3-phosphate → CMP + H+ + Phosphatidylglycerophosphate (dihexadec-9-enoyl, n-C16:1)  (cytoplasm)
   Genes: MASS_RS11950 or MASS_RS15375 or MASS_RS14515
   MetaNetX MNXR69697

53. Phosphatidylglycerol synthase (n-C18:1), EC 2.7.8.5
   CDP-1,2-dioctadec-11-enoylglycerol + Glycerol 3-phosphate → CMP + H+ + Phosphatidylglycerophosphate (dioctadec-11-enoyl, n-C18:1)  (cytoplasm)
   Genes: MASS_RS15375 or MASS_RS11950 or MASS_RS14515
   MetaNetX MNXR69699

54. anteisopentadecanoyl-CDPdiacylglycerolsn-glycerol-3-phosphate 3-phosphatidyltransferase, EC 2.7.8.5
   CDP-1,2-dianteisopentadecanoylglycerol (12-methyl-tetradecanoyl, anteiso-C15) + Glycerol 3-phosphate → CMP + H+ + Phosphatidylglycerophosphate (12-methyl-tetradecanoyl, anteiso-C15)  (cytoplasm)
   Genes: MASS_RS14515 or MASS_RS15375 or MASS_RS11950
   MetaNetX MNXR28720

55. isotetradecanoyl-CDPdiacylglycerolsn-glycerol-3-phosphate 3-phosphatidyltransferase, EC 2.7.8.5
   CDP-1,2-diisotetradecanoylglycerol (12-methyl-tridecanoyl, iso-C14) + Glycerol 3-phosphate → CMP + H+ + Phosphatidylglycerophosphate (12-methyltridecanoyl, iso-C14)  (cytoplasm)
   Genes: MASS_RS14515 or MASS_RS15375 or MASS_RS11950
   MetaNetX MNXR28718

56. isopentadecanoyl-CDPdiacylglycerolsn-glycerol-3-phosphate 3-phosphatidyltransferase, EC 2.7.8.5
   CDP-1,2-diisopentadecanoylglycerol (13-methyl-tetradecanoyl, iso-C15) + Glycerol 3-phosphate → CMP + H+ + Phosphatidylglycerophosphate (13-methyltetradecanoyl, iso-C15)  (cytoplasm)
   Genes: MASS_RS11950 or MASS_RS15375 or MASS_RS14515
   MetaNetX MNXR28719

57. isohexadecanoyl-CDPdiacylglycerolsn-glycerol-3-phosphate 3-phosphatidyltransferase, EC 2.7.8.5
   CDP-1,2-diisohexadecanoylglycerol (14-methyl-pentadecanoyl, iso-C16) + Glycerol 3-phosphate → CMP + H+ + Phosphatidylglycerophosphate (14-methylpentadecanoyl, iso-C16)  (cytoplasm)
   Genes: MASS_RS15375 or MASS_RS11950 or MASS_RS14515
   MetaNetX MNXR28721

58. Phosphatidylserine syntase (n-C18:0), EC 2.7.8.8
   CDP-1,2-dioctadecanoylglycerol + L-serine → CMP + H+ + phosphatidylserine (dioctadecanoyl, n-C18:0)  (cytoplasm)
   Genes: MASS_RS03280
   MetaNetX MNXR69817

59. Phosphatidylserine decarboxylase (n-C18:0), EC 4.1.1.65
   H+ + phosphatidylserine (dioctadecanoyl, n-C18:0) → CO2 + phosphatidylethanolamine (dioctadecanoyl, n-C18:0)  (cytoplasm)
   Genes: MASS_RS03285
   MetaNetX MNXR69806

60. palmitoyl-1-acylglycerol-3-phosphate O-acyltransferase, EC 2.3.1.51
   1-hexadecanoyl-sn-glycerol 3-phosphate + Palmitoyl-CoA (n-C16:0CoA) → CoA + 1,2-dihexadecanoyl-sn-glycerol 3-phosphate  (cytoplasm)
   Genes: MASS_RS00840 or MASS_RS16810 or MASS_RS10225 or MASS_RS00845 or MASS_RS12235
   MetaNetX MNXR94332

61. CDP-diacylglycerol synthetase (n-C16:0), EC 2.7.7.41
   CTP + H+ + 1,2-dihexadecanoyl-sn-glycerol 3-phosphate → CDP-1,2-dihexadecanoylglycerol + Diphosphate  (cytoplasm)
   Genes: MASS_RS15960
   MetaNetX MNXR82153

62. Phosphatidylserine syntase (n-C16:0), EC 2.7.8.8
   CDP-1,2-dihexadecanoylglycerol + L-serine → CMP + H+ + phosphatidylserine (dihexadecanoyl, n-C16:0)  (cytoplasm)
   Genes: MASS_RS03280
   MetaNetX MNXR69815

63. Phosphatidylserine decarboxylase (n-C16:0), EC 4.1.1.65
   H+ + phosphatidylserine (dihexadecanoyl, n-C16:0) → CO2 + phosphatidylethanolamine (dihexadecanoyl, n-C16:0)  (cytoplasm)
   Genes: MASS_RS03285
   MetaNetX MNXR69804

64. isotetradecanoyl-1-acylglycerol-3-phosphate O-acyltransferase, EC 2.3.1.51
   1-isotetradecanoyl-sn-glycerol 3-phosphate (12-methyl-tridecanoyl, iso-C14) + fa1coa,Iso-C14:0 CoA Isotetradecanoyl-CoA → CoA + H+ + 1,2-diisotetradecanoyl-sn-glycerol 3-phosphate (12-methyl-tridecanoyl, iso-C14)  (cytoplasm)
   Genes: MASS_RS10225 or MASS_RS00840 or MASS_RS16810 or MASS_RS12235 or MASS_RS00845
   MetaNetX MNXR28673

65. isotetradecanoyl-phosphatidate cytidylyltransferase, EC 2.7.7.41
   CTP + H+ + 1,2-diisotetradecanoyl-sn-glycerol 3-phosphate (12-methyl-tridecanoyl, iso-C14) → CDP-1,2-diisotetradecanoylglycerol (12-methyl-tridecanoyl, iso-C14) + Diphosphate  (cytoplasm)
   Genes: MASS_RS15960
   MetaNetX MNXR80503

66. isotetradecanoyl-CDPdiacylglycerol-serine O-phosphatidyltransferase, EC 2.7.8.8
   CDP-1,2-diisotetradecanoylglycerol (12-methyl-tridecanoyl, iso-C14) + L-serine → CMP + H+ + Phosphatidylserine (12-methyl-tridecanoyl, iso-C14)  (cytoplasm)
   Genes: MASS_RS03280
   MetaNetX MNXR28685

67. isotetradecanoyl-phosphatidylserine decarboxylase, EC 4.1.1.65
   H+ + Phosphatidylserine (12-methyl-tridecanoyl, iso-C14) → CO2 + Phosphatidylethanolamine (12-methyl-tridecanoyl, iso-C14)  (cytoplasm)
   Genes: MASS_RS03285
   MetaNetX MNXR28691

68. isopentadecanoyl-1-acylglycerol-3-phosphate O-acyltransferase, EC 2.3.1.51
   1-isopentadecanoyl-sn-glycerol 3-phosphate (13-methyl-tetradecanoyl, iso-C15) + fa3coa,Iso-C15:0 CoA Isopentadecanoyl-CoA → CoA + H+ + 1,2-diisopentadecanoyl-sn-glycerol 3-phosphate (13-methyl-tetradecanoyl, iso-C15)  (cytoplasm)
   Genes: MASS_RS10225 or MASS_RS00840 or MASS_RS16810 or MASS_RS12235 or MASS_RS00845
   MetaNetX MNXR28674

69. isopentadecanoyl-phosphatidate cytidylyltransferase, EC 2.7.7.41
   CTP + H+ + 1,2-diisopentadecanoyl-sn-glycerol 3-phosphate (13-methyl-tetradecanoyl, iso-C15) → CDP-1,2-diisopentadecanoylglycerol (13-methyl-tetradecanoyl, iso-C15) + Diphosphate  (cytoplasm)
   Genes: MASS_RS15960
   MetaNetX MNXR80504

70. isopentadecanoyl-CDPdiacylglycerol-serine O-phosphatidyltransferase, EC 2.7.8.8
   CDP-1,2-diisopentadecanoylglycerol (13-methyl-tetradecanoyl, iso-C15) + L-serine → CMP + H+ + Phosphatidylserine (13-methyl-tetradecanoyl, iso-C15)  (cytoplasm)
   Genes: MASS_RS03280
   MetaNetX MNXR28686

71. isopentadecanoyl-phosphatidylserine decarboxylase, EC 4.1.1.65
   H+ + Phosphatidylserine (13-methyl-tetradecanoyl, iso-C15) → CO2 + Phosphatidylethanolamine (13-methyl-tetradecanoyl, iso-C15)  (cytoplasm)
   Genes: MASS_RS03285
   MetaNetX MNXR28692

72. isohexadecanoyl-1-acylglycerol-3-phosphate O-acyltransferase, EC 2.3.1.51
   1-isohexadecanoyl-sn-glycerol 3-phosphate (14-methyl-pentadecanoyl, iso-C16) + fa6coa,Iso-C16:0 CoA Isohexadecanoyl-CoA → CoA + H+ + 1,2-diisohexadecanoyl-sn-glycerol 3-phosphate (14-methyl-pentadecanoyl, iso-C16)  (cytoplasm)
   Genes: MASS_RS12235 or MASS_RS00845 or MASS_RS10225 or MASS_RS00840 or MASS_RS16810
   MetaNetX MNXR28676

Subsystem: Glycerophospholipid metabolism